Nucleotide metabolism - Eubacterium sulci
KEGG pathway euu01232
Organism: Eubacterium sulci (Prokaryotes > Bacteria > Clostridia > unclassified Anaerovoracaceae)
The steps and any description are KEGG's general ones. This genome's genes are matched to them by orthology.
Class: Pathway map

Guanine ribonucleotide biosynthesis, IMP => GDP,GTP (module M00050, partly present):
1. IMP => Xanthosine 5'-phosphate. IMP + NAD+ + H2O <=> Xanthosine 5'-phosphate + NADH + H+ (R01130, EC 1.1.1.205). Catalysed by IMP dehydrogenase: ADJ67_06165.
2. Xanthosine 5'-phosphate => GMP. ATP + Xanthosine 5'-phosphate + Ammonia <=> AMP + Diphosphate + GMP (R01230, EC 6.3.5.2). Catalysed by GMP synthase (glutamine-hydrolysing): ADJ67_06160. Alternatively: ATP + Xanthosine 5'-phosphate + L-Glutamine + H2O <=> AMP + Diphosphate + GMP + L-Glutamate (R01231, EC 6.3.5.2). Catalysed by GMP synthase (glutamine-hydrolysing): ADJ67_06160.
3. GMP <=> GDP. ATP + GMP <=> ADP + GDP (R00332, EC 2.7.4.8). Catalysed by guanylate kinase: ADJ67_05980.
4. GDP <=> GTP. Reaction R00330. No gene is listed for this step.

Deoxyribonucleotide biosynthesis, ADP/GDP/CDP/UDP => dATP/dGTP/dCTP/dUTP (module M00053, partly present):
1. ADP => dADP. dADP + Thioredoxin disulfide + H2O <=> Thioredoxin + ADP (R02017, EC 1.17.4.1). Catalysed by ribonucleoside-diphosphate reductase alpha chain: ADJ67_04710; ribonucleoside-diphosphate reductase beta chain: ADJ67_04705.
2. dADP <=> dATP. Reaction R01137. No gene is listed for this step.
3. New starting compound: GDP => dGDP. dGDP + Thioredoxin disulfide + H2O <=> GDP + Thioredoxin (R02019, EC 1.17.4.1). Catalysed by ribonucleoside-diphosphate reductase alpha chain: ADJ67_04710; ribonucleoside-diphosphate reductase beta chain: ADJ67_04705.
4. dGDP <=> dGTP. Reaction R01857. No gene is listed for this step.
5. New starting compound: CDP => dCDP. dCDP + Thioredoxin disulfide + H2O <=> Thioredoxin + CDP (R02024, EC 1.17.4.1). Catalysed by ribonucleoside-diphosphate reductase alpha chain: ADJ67_04710; ribonucleoside-diphosphate reductase beta chain: ADJ67_04705.
6. dCDP <=> dCTP. Reaction R02326. No gene is listed for this step.
7. New starting compound: UDP <=> dUDP. dUDP + Thioredoxin disulfide + H2O <=> Thioredoxin + UDP (R02018, EC 1.17.4.1). Catalysed by ribonucleoside-diphosphate reductase alpha chain: ADJ67_04710; ribonucleoside-diphosphate reductase beta chain: ADJ67_04705.
8. dUDP <=> dUTP. Reaction R02331. No gene is listed for this step.

Pyrimidine deoxyribonucleotide biosynthesis, UDP => dTTP (module M00938, partly present):
1. UDP <=> dUDP. Reaction R02018 (ADJ67_04710, ADJ67_04705), as in step 7 of module M00053.
2. dUDP <=> dUTP. Reaction R02331. No gene is listed for this step.
3. dUTP => dUMP. dUTP + H2O <=> dUMP + Diphosphate (R02100, EC 3.6.1.23). Catalysed by dUTP diphosphatase: ADJ67_04185.
4. dUMP => dTMP. dUMP + 5,10-Methylenetetrahydrofolate <=> Dihydrofolate + dTMP (R02101, EC 2.1.1.45). Catalysed by thymidylate synthase: ADJ67_07600.
5. dTMP => dTDP. ATP + dTMP <=> ADP + dTDP (R02094, EC 2.7.4.9). Catalysed by dTMP kinase: ADJ67_07355.
6. dTDP <=> dTTP. Reaction R02093. No gene is listed for this step.

Adenine ribonucleotide biosynthesis, IMP => ADP,ATP (module M00049, partly present):
1. IMP => N6-(1,2-Dicarboxyethyl)-AMP. GTP + IMP + L-Aspartate <=> GDP + Orthophosphate + N6-(1,2-Dicarboxyethyl)-AMP (R01135, EC 6.3.4.4). Catalysed by adenylosuccinate synthase: ADJ67_00515.
2. N6-(1,2-Dicarboxyethyl)-AMP => AMP. N6-(1,2-Dicarboxyethyl)-AMP <=> Fumarate + AMP (R01083, EC 4.3.2.2). Catalysed by adenylosuccinate lyase: ADJ67_00510.
3. AMP <=> ADP. ATP + AMP <=> 2 ADP (R00127, EC 2.7.4.3). Catalysed by adenylate kinase: ADJ67_01420.
4. ADP <=> ATP. Reaction R00331. No gene is listed for this step.

Guanine ribonucleotide degradation, GMP => Urate (module M00959, partly present):
1. GMP => Guanosine. GMP + H2O <=> Guanosine + Orthophosphate (R01227, EC 3.1.3.5). Catalysed by 5'/3'-nucleotidase: ADJ67_07415.
2. Guanosine <=> Guanine. Guanosine + Orthophosphate <=> Guanine + alpha-D-Ribose 1-phosphate (R02147, EC 2.4.2.1). Catalysed by purine-nucleoside phosphorylase: ADJ67_02870.
3. Guanine => Xanthine. Reaction R01676. No gene is listed for this step.
4. Xanthine => Urate. Reaction R02103 or R02107. No gene is listed for this step.

Further reactions:
* IMP => Inosine. IMP + H2O <=> Inosine + Orthophosphate (R01126, EC 3.1.3.5). Catalysed by 5'/3'-nucleotidase: ADJ67_07415.
* AMP => Adenosine. AMP + H2O <=> Adenosine + Orthophosphate (R00183, EC 3.1.3.5). Catalysed by 5'/3'-nucleotidase: ADJ67_07415.
* Inosine <=> Hypoxanthine. Inosine + Orthophosphate <=> Hypoxanthine + alpha-D-Ribose 1-phosphate (R01863, EC 2.4.2.1). Catalysed by purine-nucleoside phosphorylase: ADJ67_02870.
* UMP <=> UDP. ATP + UMP <=> ADP + UDP (R00158, EC 2.7.4.22). Catalysed by uridylate kinase: pyrH (ADJ67_05785).
* Adenine <=> AMP. AMP + Diphosphate <=> Adenine + 5-Phospho-alpha-D-ribose 1-diphosphate (R00190, EC 2.4.2.7). Catalysed by adenine phosphoribosyltransferase: ADJ67_00870.
* Adenine => Hypoxanthine. Adenine + H2O <=> Hypoxanthine + Ammonia (R01244, EC 3.5.4.2). Catalysed by adenine deaminase: ADJ67_08025, ADJ67_08030.
* Hypoxanthine => IMP. IMP + Diphosphate <=> Hypoxanthine + 5-Phospho-alpha-D-ribose 1-diphosphate (R01132, EC 2.4.2.8). Catalysed by hypoxanthine phosphoribosyltransferase: ADJ67_05490.
* dGTP => Deoxyguanosine. dGTP + H2O <=> Deoxyguanosine + Triphosphate (R01856, EC 3.1.5.1). Catalysed by dGTPase: ADJ67_04190.
* dGMP => Deoxyguanosine. dGMP + H2O <=> Deoxyguanosine + Orthophosphate (R01968, EC 3.1.3.5). Catalysed by 5'/3'-nucleotidase: ADJ67_07415.
* Deoxyguanosine <=> Guanine. Deoxyguanosine + Orthophosphate <=> Guanine + 2-Deoxy-D-ribose 1-phosphate (R01969, EC 2.4.2.1). Catalysed by purine-nucleoside phosphorylase: ADJ67_02870.
* Guanine => GMP. GMP + Diphosphate <=> Guanine + 5-Phospho-alpha-D-ribose 1-diphosphate (R01229, EC 2.4.2.8). Catalysed by hypoxanthine phosphoribosyltransferase: ADJ67_05490.
* dGMP <=> dGDP. ATP + dGMP <=> ADP + dGDP (R02090, EC 2.7.4.8). Catalysed by guanylate kinase: ADJ67_05980.
* Uracil => UMP. UMP + Diphosphate <=> Uracil + 5-Phospho-alpha-D-ribose 1-diphosphate (R00966, EC 2.4.2.9). Catalysed by uracil phosphoribosyltransferase: upp (ADJ67_00025); pyrimidine operon attenuation protein / uracil phosphoribosyltransferase: ADJ67_03600.
* UMP => Uridine. UMP + H2O <=> Uridine + Orthophosphate (R00963, EC 3.1.3.5). Catalysed by 5'/3'-nucleotidase: ADJ67_07415.
* Uridine => UMP. ATP + Uridine <=> ADP + UMP (R00964, EC 2.7.1.48). Catalysed by uridine kinase: ADJ67_07680.
* Uridine => UMP. GTP + Uridine <=> GDP + UMP (R00968, EC 2.7.1.48). Catalysed by uridine kinase: ADJ67_07680.
* Uridine <=> Uracil. Uridine + Orthophosphate <=> Uracil + alpha-D-Ribose 1-phosphate (R01876, EC 2.4.2.2). Catalysed by pyrimidine-nucleoside phosphorylase: deoA (ADJ67_02755).
* CMP => Cytidine. CMP + H2O <=> Cytidine + Orthophosphate (R00511, EC 3.1.3.5). Catalysed by 5'/3'-nucleotidase: ADJ67_07415.
* Cytidine => CMP. ATP + Cytidine <=> ADP + CMP (R00513, EC 2.7.1.48). Catalysed by uridine kinase: ADJ67_07680.
* CMP <=> CDP. ATP + CMP <=> ADP + CDP (R00512, EC 2.7.4.25). Catalysed by CMP/dCMP kinase: ADJ67_05630.
* Cytidine => CMP. GTP + Cytidine <=> GDP + CMP (R00517, EC 2.7.1.48). Catalysed by uridine kinase: ADJ67_07680.
* Cytidine => Uridine. Cytidine + H2O <=> Uridine + Ammonia (R01878, EC 3.5.4.5). Catalysed by cytidine deaminase: ADJ67_03375.
* Cytidine <=> Cytosine. Cytidine + Orthophosphate <=> Cytosine + alpha-D-Ribose 1-phosphate (R02296, EC 2.4.2.2). Catalysed by pyrimidine-nucleoside phosphorylase: deoA.
* dCMP => dUMP. dCMP + H2O <=> dUMP + Ammonia (R01663, EC 3.5.4.12). Catalysed by dCMP deaminase: ADJ67_00390.
* dUMP => dUDP. ATP + dUMP <=> ADP + dUDP (R02098, EC 2.7.4.9). Catalysed by dTMP kinase: ADJ67_07355.
* dUMP => Deoxyuridine. dUMP + H2O <=> Deoxyuridine + Orthophosphate (R02102, EC 3.1.3.5). Catalysed by 5'/3'-nucleotidase: ADJ67_07415.
* Deoxyuridine => dUMP. ATP + Deoxyuridine <=> ADP + dUMP (R02099, EC 2.7.1.21). Catalysed by thymidine kinase: ADJ67_03895.
* dCMP => Deoxycytidine. dCMP + H2O <=> Deoxycytidine + Orthophosphate (R01664, EC 3.1.3.5). Catalysed by 5'/3'-nucleotidase: ADJ67_07415.
* dCMP <=> dCDP. ATP + dCMP <=> ADP + dCDP (R01665, EC 2.7.4.25). Catalysed by CMP/dCMP kinase: ADJ67_05630.
* Deoxycytidine => Deoxyuridine. Deoxycytidine + H2O <=> Deoxyuridine + Ammonia (R02485, EC 3.5.4.5). Catalysed by cytidine deaminase: ADJ67_03375.
* dTMP => Thymidine. dTMP + H2O <=> Thymidine + Orthophosphate (R01569, EC 3.1.3.5). Catalysed by 5'/3'-nucleotidase: ADJ67_07415.
* Thymidine => dTMP. ATP + Thymidine <=> ADP + dTMP (R01567, EC 2.7.1.21). Catalysed by thymidine kinase: ADJ67_03895.
* Thymidine <=> Thymine. Thymidine + Orthophosphate <=> Thymine + 2-Deoxy-D-ribose 1-phosphate (R01570, EC 2.4.2.2). Catalysed by pyrimidine-nucleoside phosphorylase: deoA.
* dTTP => dTMP. dTTP + H2O <=> dTMP + Diphosphate (R11323, EC 3.6.1.9, 3.6.1.-). Catalysed by nucleoside triphosphate diphosphatase: ADJ67_05320; nucleoside triphosphate pyrophosphatase: ADJ67_05535.
* Adenosine <=> Adenine. Adenosine + Orthophosphate <=> Adenine + alpha-D-Ribose 1-phosphate (R01561, EC 2.4.2.1). Catalysed by purine-nucleoside phosphorylase: ADJ67_02870.
* Xanthine => Xanthosine 5'-phosphate. Xanthosine 5'-phosphate + Diphosphate <=> Xanthine + 5-Phospho-alpha-D-ribose 1-diphosphate (R02142, EC 2.4.2.8). Catalysed by hypoxanthine phosphoribosyltransferase: ADJ67_05490.
* Xanthosine 5'-phosphate => Xanthosine. Xanthosine 5'-phosphate + H2O <=> Xanthosine + Orthophosphate (R02719, EC 3.1.3.5). Catalysed by 5'/3'-nucleotidase: ADJ67_07415.
* Xanthosine <=> Xanthine. Xanthosine + Orthophosphate <=> Xanthine + alpha-D-Ribose 1-phosphate (R02297, EC 2.4.2.1). Catalysed by purine-nucleoside phosphorylase: ADJ67_02870.
* ATP => AMP. ATP + H2O <=> AMP + Diphosphate (R00087, EC 3.6.1.9). Catalysed by nucleoside triphosphate diphosphatase: ADJ67_05320.
* ATP => dATP. ATP + Formate <=> dATP + CO2 + H2O (R11634, EC 1.1.98.6). Catalysed by ribonucleoside-triphosphate reductase (formate): ADJ67_07850.
* GTP => GMP. GTP + H2O <=> GMP + Diphosphate (R00426, EC 3.6.1.9). Catalysed by nucleoside triphosphate diphosphatase: ADJ67_05320.
* GTP => dGTP. GTP + Formate <=> dGTP + CO2 + H2O (R11633, EC 1.1.98.6). Catalysed by ribonucleoside-triphosphate reductase (formate): ADJ67_07850.
* UTP => UMP. UTP + H2O <=> UMP + Diphosphate (R00662, EC 3.6.1.9, 3.6.1.-). Catalysed by nucleoside triphosphate diphosphatase: ADJ67_05320; nucleoside triphosphate pyrophosphatase: ADJ67_05535.
* UTP => dUTP. UTP + Formate <=> dUTP + CO2 + H2O (R11635, EC 1.1.98.6). Catalysed by ribonucleoside-triphosphate reductase (formate): ADJ67_07850.
* CTP => CMP. CTP + H2O <=> CMP + Diphosphate (R00515, EC 3.6.1.9, 3.6.1.-). Catalysed by nucleoside triphosphate diphosphatase: ADJ67_05320; nucleoside triphosphate pyrophosphatase: ADJ67_05535.
* CTP => dCTP. CTP + Formate <=> dCTP + CO2 + H2O (R11636, EC 1.1.98.6). Catalysed by ribonucleoside-triphosphate reductase (formate): ADJ67_07850.
* XTP => Xanthosine 5'-phosphate. XTP + H2O <=> Xanthosine 5'-phosphate + Diphosphate (R02720, EC 3.6.1.66). Catalysed by XTP/dITP diphosphohydrolase: ADJ67_02310.
* dITP => 2'-Deoxyinosine 5'-phosphate. dITP + H2O <=> 2'-Deoxyinosine 5'-phosphate + Diphosphate (R03531, EC 3.6.1.66). Catalysed by XTP/dITP diphosphohydrolase: ADJ67_02310.
* 2'-Deoxyinosine 5'-phosphate => Deoxyinosine. 2'-Deoxyinosine 5'-phosphate + H2O <=> Deoxyinosine + Orthophosphate (R12958, EC 3.1.3.5). Catalysed by 5'/3'-nucleotidase: ADJ67_07415.
* Deoxyinosine <=> Hypoxanthine. Deoxyinosine + Orthophosphate <=> Hypoxanthine + 2-Deoxy-D-ribose 1-phosphate (R02748, EC 2.4.2.1). Catalysed by purine-nucleoside phosphorylase: ADJ67_02870.
* dAMP <=> dADP. ATP + dAMP <=> ADP + dADP (R01547, EC 2.7.4.3). Catalysed by adenylate kinase: ADJ67_01420.
* dAMP => Deoxyadenosine. dAMP + H2O <=> Deoxyadenosine + Orthophosphate (R02088, EC 3.1.3.5). Catalysed by 5'/3'-nucleotidase: ADJ67_07415.
* Deoxyadenosine <=> Adenine. Deoxyadenosine + Orthophosphate <=> Adenine + 2-Deoxy-D-ribose 1-phosphate (R02557, EC 2.4.2.1). Catalysed by purine-nucleoside phosphorylase: ADJ67_02870.
